One subsystem of AGORA2 Salmonella enterica subsp enterica serovar Enteritidis str 629164 37, a genome-scale metabolic model of Salmonella enterica subsp enterica serovar Enteritidis str 629164 37, version 2.01: 28 reactions and 30 genes.

reaction | equation | compartment | EC | gene rule | PMID
5-dehydro-D-gluconate reductase | 5-Dehydro-D-gluconate + H+ + NADPH <=> D-gluconate + NADP+ | cytosol | 1.1.1.69 | SEEE6437_RS37885 or SEEE6437_RS41190 | -
gluconokinase | ATP + D-gluconate => 6-Phospho-D-gluconate + ADP + H+ | cytosol | 2.7.1.12 | SEEE6437_RS37875 or SEEE6437_RS25825 | -
6-phosphogluconate dehydratase | 6-Phospho-D-gluconate => 2-Dehydro-3-deoxy-D-gluconate 6-phosphate + H2O | cytosol | 4.2.1.12 | 910417.3.4425_2.peg | -
2-dehydro-3-deoxy-phosphogluconate aldolase | 2-Dehydro-3-deoxy-D-gluconate 6-phosphate => Glyceraldehyde 3-phosphate + Pyruvate | cytosol | 4.1.2.14 | - | -
Transaldolase | Glyceraldehyde 3-phosphate + Sedoheptulose 7-phosphate <=> D-Erythrose 4-phosphate + D-Fructose 6-phosphate | cytosol | 2.2.1.2 | 910417.3.151_41.peg or 910417.3.2878_41.peg | -
Sedoheptulose 1,7-bisphosphate D-glyceraldehyde-3-phosphate-lyase | Sedoheptulose 1,7-bisphosphate <=> Dihydroxyacetone phosphate + D-Erythrose 4-phosphate | cytosol | 4.1.2.13 | SEEE6437_RS36120 or SEEE6437_RS28505 | -
Transketolase | D-Erythrose 4-phosphate + D-xylulose 5-phosphate(2-) <=> D-Fructose 6-phosphate + Glyceraldehyde 3-phosphate | cytosol | 2.2.1.1 | 910417.3.150_42.peg or 910417.3.2589_42.peg or 910417.3.637_44.peg or 910417.3.638_43.peg | -
Transketolase | alpha-D-Ribose 5-phosphate + D-xylulose 5-phosphate(2-) <=> Glyceraldehyde 3-phosphate + Sedoheptulose 7-phosphate | cytosol | 2.2.1.1 | 910417.3.150_42.peg or 910417.3.2589_42.peg or 910417.3.637_44.peg or 910417.3.638_43.peg | -
ATPSedoheptulose 7-phosphate 1-phosphotransferase | ATP + Sedoheptulose 7-phosphate => ADP + H+ + Sedoheptulose 1,7-bisphosphate | cytosol | 2.7.1.11 | SEEE6437_RS40060 | -
Phosphogluconate Dehydrogenase | 6-Phospho-D-gluconate + NADP+ => CO2 + NADPH + D-ribulose 5-phosphate(2-) | cytosol | 1.1.1.351, 1.1.1.44 | 910417.3.1019_18.peg | -
Ribulose 5-Phosphate 3-Epimerase | D-ribulose 5-phosphate(2-) <=> D-xylulose 5-phosphate(2-) | cytosol | 5.1.3.1 | SEEE6437_RS40145 or SEEE6437_RS26105 | -
Ribose-5-Phosphate Isomerase | alpha-D-Ribose 5-phosphate <=> D-ribulose 5-phosphate(2-) | cytosol | 5.3.1.6 | SEEE6437_RS36095 | -
Deoxyribokinase | ATP + 2-deoxy-D-ribose => 2-deoxy-D-ribose 5-phosphate(2-) + ADP + H+ | cytosol | 2.7.1.15 | SEEE6437_RS25350 or SEEE6437_RS42455 | -
Deoxyribose-Phosphate Aldolase | 2-deoxy-D-ribose 5-phosphate(2-) => Acetaldehyde + Glyceraldehyde 3-phosphate | cytosol | 4.1.2.4 | - | -
2-Deoxy-D-Ribose 1-Phosphate 1, 5-Phosphomutase Ec:5.4.2.7 | 2-Deoxy-D-ribose 1-phosphate <=> 2-deoxy-D-ribose 5-phosphate(2-) | cytosol | 5.4.2.7 | SEEE6437_RS37400 | -
glucose 6-phosphate dehydrogenase | D-Glucose 6-phosphate + NADP+ => 6-phospho-D-glucono-1,5-lactone + H+ + NADPH | cytosol | - | SEEE6437_RS44680 | -
6-Phosphogluconolactonase | 6-phospho-D-glucono-1,5-lactone + H2O => 6-Phospho-D-gluconate + H+ | cytosol | 3.1.1.31 | 910417.3.1913_32.peg | -
Glucose dehydrogenase (ubiquinone-8 as acceptor), periplasmatic | D-glucose [periplasm] + H2O [periplasm] + Ubiquinone-8 [cytosol] => D-gluconate [periplasm] + H+ [periplasm] + Ubiquinol-8 [cytosol] | several | - | - | -
beta-D-Glucose:quinone 1-oxoreductase (menaquinone) | beta D-glucose + Menaquinone 8 <=> Gluconolactone + Menaquinol 8 | cytosol | - | 910417.3.1999_17.peg or 910417.3.2227_17.peg | -
beta-D-Glucose:quinone 1-oxoreductase (ubiquinone), irreversible | beta D-glucose + Ubiquinone-8 => Gluconolactone + Ubiquinol-8 | cytosol | - | 910417.3.1999_17.peg or 910417.3.2227_17.peg | -
L-idonate 5-dehydrogenase | 5-Dehydro-D-gluconate + H+ + NADH <=> L-Idonate + NAD+ | cytosol | 1.1.1.264 | SEEE6437_RS41180 or SEEE6437_RS37880 | -
L-indonate 5-dehydrogenase (NADP) | 5-Dehydro-D-gluconate + H+ + NADPH => L-Idonate + NADP+ | cytosol | 1.1.1.264 | SEEE6437_RS37880 or SEEE6437_RS41180 | -
Phosphopentomutase | alpha-D-Ribose 1-phosphate <=> alpha-D-Ribose 5-phosphate | cytosol | 5.4.2.-, 5.4.2.2, 5.4.2.7 | SEEE6437_RS37400 | -
Phosphoribosylpyrophosphate Synthetase | ATP + alpha-D-Ribose 5-phosphate <=> AMP + H+ + 5-Phospho-alpha-D-ribose 1-diphosphate | cytosol | 2.7.6.1 | SEEE6437_RS44045 | -
Ribokinase | ATP + D-ribose => ADP + H+ + alpha-D-Ribose 5-phosphate | cytosol | 2.7.1.15 | SEEE6437_RS42455 or SEEE6437_RS25350 | -
D-Ribulokinase | ATP + D-ribulose => ADP + H+ + D-ribulose 5-phosphate(2-) | cytosol | 2.7.1.47 | SEEE6437_RS34125 | -
L-ribulokinase (L-ribulose) | ATP + L-Ribulose => ADP + H+ + L-Ribulose 5-phosphate | cytosol | 2.7.1.16 | SEEE6437_RS34125 | -
Xylulokinase | ATP + D-xylulose => ADP + H+ + D-xylulose 5-phosphate(2-) | cytosol | 2.7.1.17 | SEEE6437_RS42770 | -

Genes: SEEE6437_RS37885, SEEE6437_RS41190, SEEE6437_RS25350, SEEE6437_RS42455, 910417.3.4425_2.peg, SEEE6437_RS36120, SEEE6437_RS28505, SEEE6437_RS44680, 910417.3.1019_18.peg, SEEE6437_RS37875, SEEE6437_RS25825, 910417.3.1999_17.peg, 910417.3.2227_17.peg, SEEE6437_RS41180, SEEE6437_RS37880, SEEE6437_RS40060, 910417.3.1913_32.peg, SEEE6437_RS37400, SEEE6437_RS44045, SEEE6437_RS34125, SEEE6437_RS40145, SEEE6437_RS26105, SEEE6437_RS36095, 910417.3.151_41.peg, 910417.3.2878_41.peg, 910417.3.150_42.peg, 910417.3.2589_42.peg, 910417.3.637_44.peg, 910417.3.638_43.peg, SEEE6437_RS42770

Subsystem: Pentose phosphate pathway